GCA_003479805.1 (dienerlab/2026_strain_course): GDP-glucose biosynthesis
Organism: an organism or community that the file does not name
42 reactions and 1 gene.

1. ATP:D-glucose 6-phosphotransferase, EC 2.7.1.1, 2.7.1.2
   ATP + D-Glucose → H+ + ADP + D-glucose-6-phosphate  (cytosol)
   KEGG R00299; MetaNetX MNXR100612

2. alpha-D-Glucose 1-phosphate 1,6-phosphomutase, EC 5.4.2.2
   Glucose-1-phosphate ⇌ D-glucose-6-phosphate  (cytosol)
   Genes: QUHV01000001_1_7
   KEGG R08639; MetaNetX MNXR102548

3. ITP:D-glucose 6-phosphotransferase, EC 2.7.1.1, 2.7.1.2
   D-Glucose + ITP → H+ + D-glucose-6-phosphate + IDP  (cytosol)
   KEGG R00725; MetaNetX MNXR105324

4. ATP:D-fructose 6-phosphotransferase, EC 2.7.1.4
   ATP + D-Fructose → H+ + ADP + D-fructose-6-phosphate  (cytosol)
   KEGG R00760; MetaNetX MNXR106668

5. ITP:D-fructose 6-phosphotransferase, EC 2.7.1.1, 2.7.1.2
   ITP + D-Fructose → H+ + IDP + D-fructose-6-phosphate  (cytosol)
   KEGG R00876; MetaNetX MNXR106729

6. D-Ribose 1,5-phosphomutase, EC 5.4.2.2
   Ribose 1-phosphate ⇌ ribose-5-phosphate  (cytosol)
   Genes: QUHV01000001_1_7
   MetaNetX MNXR106810

7. dATP:D-glucose 6-phosphotransferase, EC 2.7.1.1, 2.7.1.2
   D-Glucose + dATP → H+ + D-glucose-6-phosphate + dADP  (cytosol)
   KEGG R01139; MetaNetX MNXR105325

8. dATP:D-fructose 6-phosphotransferase, EC 2.7.1.1, 2.7.1.2
   D-Fructose + dATP → H+ + D-fructose-6-phosphate + dADP  (cytosol)
   KEGG R01140; MetaNetX MNXR106836

9. ATP:D-mannose 6-phosphotransferase, EC 2.7.1.1, 2.7.1.2
   ATP + D-Mannose → H+ + ADP + D-mannose-6-phosphate  (cytosol)
   KEGG R01326; MetaNetX MNXR95795

10. ITP:D-mannose 6-phosphotransferase, EC 2.7.1.1, 2.7.1.2
   ITP + D-Mannose → H+ + IDP + D-mannose-6-phosphate  (cytosol)
   KEGG R01327; MetaNetX MNXR105328

11. dATP:D-mannose 6-phosphotransferase, EC 2.7.1.1, 2.7.1.2
   dATP + D-Mannose → H+ + D-mannose-6-phosphate + dADP  (cytosol)
   KEGG R01330; MetaNetX MNXR105329

12. ATP:beta-D-glucose 6-phosphotransferase, EC 2.7.1.1, 2.7.1.2
   beta-D-Glucose + ATP → H+ + ADP + beta-D-Glucose 6-phosphate  (cytosol)
   KEGG R01600; MetaNetX MNXR107081

13. alpha-D-glucose 1,6-phosphomutase, EC 5.4.2.2
   Glucose-1-phosphate ⇌ beta-D-Glucose 6-phosphate  (cytosol)
   Genes: QUHV01000001_1_7

14. ATP:D-glucosamine 6-phosphotransferase, EC 2.7.1.1, 2.7.1.2
   ATP + GLUM → H+ + ADP + D-Glucosamine phosphate  (cytosol)
   KEGG R01961; MetaNetX MNXR100613

15. ITP:D-glucosamine 6-phosphotransferase, EC 2.7.1.1, 2.7.1.2
   ITP + GLUM → H+ + IDP + D-Glucosamine phosphate  (cytosol)
   KEGG R01964; MetaNetX MNXR105330

16. dATP:D-glucosamine 6-phosphotransferase, EC 2.7.1.1, 2.7.1.2
   dATP + GLUM → H+ + D-Glucosamine phosphate + dADP  (cytosol)
   KEGG R01965; MetaNetX MNXR105331

17. ATP:D-hexose 6-phosphotransferase, EC 2.7.1.1, 2.7.1.2
   ATP + D-Hexose → ADP + D-Hexose 6-phosphate  (cytosol)
   KEGG R02848; MetaNetX MNXR107773

18. ITP:D-hexose 6-phosphotransferase, EC 2.7.1.1, 2.7.1.2
   ITP + D-Hexose → IDP + D-Hexose 6-phosphate  (cytosol)
   KEGG R02849; MetaNetX MNXR107774

19. dATP:D-hexose 6-phosphotransferase, EC 2.7.1.1, 2.7.1.2
   dATP + D-Hexose → dADP + D-Hexose 6-phosphate  (cytosol)
   KEGG R02850; MetaNetX MNXR107775

20. ATP:D-hexose 6-phosphotransferase, EC 2.7.1.1, 2.7.1.2
   ATP + Sorbitol → H+ + ADP + Sorbitol 6-phosphate  (cytosol)
   KEGG R02865; MetaNetX MNXR107786

21. ITP:D-hexose 6-phosphotransferase, EC 2.7.1.1, 2.7.1.2
   ITP + Sorbitol → H+ + IDP + Sorbitol 6-phosphate  (cytosol)
   KEGG R02867; MetaNetX MNXR107788

22. dATP:D-hexose 6-phosphotransferase, EC 2.7.1.1, 2.7.1.2
   dATP + Sorbitol → H+ + dADP + Sorbitol 6-phosphate  (cytosol)
   KEGG R02868; MetaNetX MNXR107789

23. alpha-D-Hexose 1-phosphate 1,6-phosphomutase, EC 5.4.2.2
   alpha-D-Hexose 1-phosphate ⇌ alpha-D-Hexose 6-phosphate  (cytosol)
   Genes: QUHV01000001_1_7
   KEGG R03319; MetaNetX MNXR108091

24. ITP:D-glucose 6-phosphotransferase, EC 2.7.1.1, 2.7.1.2
   ITP + ALPHA-D-GLUCOSE → H+ + IDP + 6-O-phosphonato-alpha-D-glucopyranose  (cytosol)

25. ITP:D-glucose 6-phosphotransferase, EC 2.7.1.1, 2.7.1.2
   beta-D-Glucose + ITP → H+ + IDP + beta-D-Glucose 6-phosphate  (cytosol)

26. ATP:D-fructose 6-phosphotransferase, EC 2.7.1.4
   ATP + D-Fructose → H+ + ADP + 6-O-phosphonato-beta-D-fructofuranose  (cytosol)

27. ITP:D-fructose 6-phosphotransferase, EC 2.7.1.1, 2.7.1.2
   ITP + D-Fructose → H+ + IDP + 6-O-phosphonato-beta-D-fructofuranose  (cytosol)

28. D-Ribose 1,5-phosphomutase, EC 5.4.2.2
   Ribose 1-phosphate ⇌ alpha-D-Ribose 5-phosphate  (cytosol)
   Genes: QUHV01000001_1_7

29. dATP:D-glucose 6-phosphotransferase, EC 2.7.1.1, 2.7.1.2
   dATP + ALPHA-D-GLUCOSE → H+ + dADP + 6-O-phosphonato-alpha-D-glucopyranose  (cytosol)

30. dATP:D-glucose 6-phosphotransferase, EC 2.7.1.1, 2.7.1.2
   beta-D-Glucose + dATP → H+ + dADP + beta-D-Glucose 6-phosphate  (cytosol)

31. dATP:D-fructose 6-phosphotransferase, EC 2.7.1.1, 2.7.1.2
   D-Fructose + dATP → H+ + dADP + 6-O-phosphonato-beta-D-fructofuranose  (cytosol)

32. ATP:D-mannose 6-phosphotransferase, EC 2.7.1.1, 2.7.1.2
   ATP + ALPHA-D-MANNOSE → H+ + ADP + D-mannose-6-phosphate  (cytosol)

33. ATP:D-mannose 6-phosphotransferase, EC 2.7.1.1, 2.7.1.2
   ATP + beta-D-Mannose → H+ + ADP + D-mannose-6-phosphate  (cytosol)

34. ITP:D-mannose 6-phosphotransferase, EC 2.7.1.1, 2.7.1.2
   ITP + ALPHA-D-MANNOSE → H+ + IDP + D-mannose-6-phosphate  (cytosol)

35. ITP:D-mannose 6-phosphotransferase, EC 2.7.1.1, 2.7.1.2
   ITP + beta-D-Mannose → H+ + IDP + D-mannose-6-phosphate  (cytosol)

36. dATP:D-mannose 6-phosphotransferase, EC 2.7.1.1, 2.7.1.2
   dATP + ALPHA-D-MANNOSE → H+ + D-mannose-6-phosphate + dADP  (cytosol)

37. dATP:D-mannose 6-phosphotransferase, EC 2.7.1.1, 2.7.1.2
   dATP + beta-D-Mannose → H+ + D-mannose-6-phosphate + dADP  (cytosol)

38. ATP:alpha-D-glucose 6-phosphotransferase, EC 2.7.1.1, 2.7.1.2
   ATP + ALPHA-D-GLUCOSE → H+ + ADP + 6-O-phosphonato-alpha-D-glucopyranose  (cytosol)

39. ATP:D-glucosamine 6-phosphotransferase, EC 2.7.1.1, 2.7.1.2
   ATP + beta-D-Glucosamine → H+ + ADP + D-Glucosamine phosphate  (cytosol)

40. ITP:D-glucosamine 6-phosphotransferase, EC 2.7.1.1, 2.7.1.2
   ITP + beta-D-Glucosamine → H+ + IDP + D-Glucosamine phosphate  (cytosol)

41. dATP:D-glucosamine 6-phosphotransferase, EC 2.7.1.1, 2.7.1.2
   dATP + beta-D-Glucosamine → H+ + D-Glucosamine phosphate + dADP  (cytosol)

42. ATP:D-fructose 6-phosphotransferase, EC 2.7.1.4
   ATP + FRUCTOSE → H+ + ADP + 6-O-phosphonato-beta-D-fructofuranose  (cytosol)